Klebsiella (TobyL98/RP2_gutFBA): Purine synthesis
Organism: Klebsiella pneumoniae subsp. pneumoniae MGH 78578
13 reactions and 13 genes.

1. adenylsuccinate lyase (ADSL1r), EC 4.3.2.2
   N6-(1,2-Dicarboxyethyl)-AMP <-> AMP + Fumarate  (cytosol)
   Genes: 272620.3.peg.1157

2. adenylosuccinate lyase (ADSL2r), EC 4.3.2.2
   (S)-2-[5-Amino-1-(5-phospho-D-ribosyl)imidazole-4-carboxamido]succinate <-> Fumarate + 5-Amino-1-(5-Phospho-D-ribosyl)imidazole-4-carboxamide  (cytosol)
   Genes: 272620.3.peg.1157

3. phosphoribosylaminoimidazolecarboxamide formyltransferase (AICART), EC 2.1.2.3
   5-Amino-1-(5-Phospho-D-ribosyl)imidazole-4-carboxamide + 10-Formyltetrahydrofolate <-> 5-Formamido-1-(5-phospho-D-ribosyl)imidazole-4-carboxamide + 5,6,7,8-Tetrahydrofolate  (cytosol)
   Genes: 272620.9.peg.4436

4. IMP cyclohydrolase (IMPC), EC 2.1.2.3, 3.5.4.10
   H2O + IMP <-> 5-Formamido-1-(5-phospho-D-ribosyl)imidazole-4-carboxamide  (cytosol)
   Genes: 272620.9.peg.4436

5. glutamine phosphoribosyldiphosphate amidotransferase (GLUPRT), EC 2.4.2.14
   H2O + L-glutamine + 5-Phospho-alpha-D-ribose 1-diphosphate -> L-glutamate(1-) + Diphosphate + 5-Phospho-beta-D-ribosylamine  (cytosol)
   Genes: 272620.3.peg.2712

6. phosphoribosylglycinamide synthetase (PRAGS)
   Glycine + ATP + 5-Phospho-beta-D-ribosylamine -> H+ + phosphate + ADP + N1-(5-Phospho-D-ribosyl)glycinamide  (cytosol)
   Genes: 272620.3.peg.4409

7. phosphoribosylglycinamide formyltransferase, irreversible (GARFTi)
   10-Formyltetrahydrofolate + N1-(5-Phospho-D-ribosyl)glycinamide -> H+ + 5,6,7,8-Tetrahydrofolate + N2-Formyl-N1-(5-phospho-D-ribosyl)glycinamide  (cytosol)
   Genes: 272620.9.peg.2394 or 272620.3.peg.2831

8. phosphoribosylformylglycinamidine synthase (PRFGS), EC 6.3.5.3
   H2O + ATP + L-glutamine + N2-Formyl-N1-(5-phospho-D-ribosyl)glycinamide -> H+ + phosphate + L-glutamate(1-) + ADP + 2-(Formamido)-N1-(5-phospho-D-ribosyl)acetamidine  (cytosol)
   Genes: 272620.3.peg.2890

9. phosphoribosylaminoimidazole synthase (PRAIS), EC 6.3.3.1
   ATP + 2-(Formamido)-N1-(5-phospho-D-ribosyl)acetamidine -> 2 H+ + phosphate + 5-amino-1-(5-phospho-D-ribosyl)imidazole + ADP  (cytosol)
   Genes: 272620.3.peg.2830

10. Phosphoribosylaminoimidazole carboxylase (AIRC4)
   5-amino-1-(5-phospho-D-ribosyl)imidazole + ATP + Bicarbonate -> H+ + phosphate + 5-amino-1-(5-phospho-D-ribosyl)imidazole-4-carboxylate + ADP  (cytosol)
   Genes: 272620.3.peg.483 and 272620.3.peg.484

11. phosphoribosylaminoimidazolesuccinocarboxamide synthase (PRASCSi), EC 6.3.2.6
   5-amino-1-(5-phospho-D-ribosyl)imidazole-4-carboxylate + ATP + L-aspartate(1-) -> H+ + phosphate + ADP + (S)-2-[5-Amino-1-(5-phospho-D-ribosyl)imidazole-4-carboxamido]succinate  (cytosol)
   Genes: 272620.3.peg.2816

12. GAR transformylase-T (GART), EC 2.1.2, 2.1.2.-
   ATP + Formate + N1-(5-Phospho-D-ribosyl)glycinamide -> H+ + phosphate + ADP + N2-Formyl-N1-(5-phospho-D-ribosyl)glycinamide  (cytosol)
   Genes: 272620.3.peg.2379

13. insosine kinase (INSK), EC 2.7.1.73
   ATP + Inosine -> H+ + ADP + IMP  (cytosol)
   Genes: 272620.3.peg.464